Nucleotide sugar metabolism in Cronobacter sakazakii 696
Subsystem of AGORA2 Cronobacter sakazakii 696, a genome-scale metabolic model of Cronobacter sakazakii 696, version 2.01. It holds 6 reactions and 11 genes.

1. GTP:alpha-D-glucose-1-phosphate guanylyltransferase
   D-Glucose 1-phosphate + GTP + H+ => GDP-glucose + Diphosphate  (cytosol)
   Genes: WP_044593276.1 or BN128_RS06350

2. CDP-3,6-dideoxy-D-glucose 2-epimerase
   CDP-3,6-dideoxy-D-glucose <=> CDP-3,6-dideoxy-D-mannose  (cytosol)
   Genes: BN128_RS21410

3. ADP:glucose-1-phosphate adenylyltransferase
   ADP + D-Glucose 1-phosphate + H+ <=> ADP alpha-D-glucoside(2-) + phosphate  (cytosol)
   Genes: WP_007777742.1

4. Glucose-1-Phosphate Thymidylyltransferase, EC 2.7.7.24
   dTTP + D-Glucose 1-phosphate + H+ => dTDP-glucose(2-) + Diphosphate  (cytosol)
   Genes: WP_038880095.1 or BN128_RS12480

5. DTDPglucose 4, 6-Dehydratase, EC 4.2.1.46
   dTDP-glucose(2-) => dTDP-4-dehydro-6-deoxy-alpha-D-glucose(2-) + H2O  (cytosol)
   Genes: BN128_RS12485 or BN128_RS10660 or WP_007869148.1

6. ATP:D-ribose-5-phosphate 1-phosphotransferase
   ATP + alpha-D-Ribose 5-phosphate <=> ADP + H+ + D-Ribose 1,5-bisphosphate  (cytosol)
   Genes: BN128_RS10650 or tdk